iYL1228 strain model KP9724: Tyrosine, Tryptophan, and Phenylalanine Metabolism
Organism: Klebsiella pneumoniae strain KP9724
21 reactions and 24 genes.

1. 3-deoxy-D-arabino-heptulosonate 7-phosphate synthetase, EC 2.5.1.54
   D-Erythrose 4-phosphate + H2O + Phosphoenolpyruvate -> 2-Dehydro-3-deoxy-D-arabino-heptonate 7-phosphate + Phosphate  (cytosol)
   Genes: aroF [KPN_02923] or aroG [KPN_00758] or aroH [KPN_02162]

2. 3-dehydroquinate synthase, EC 4.2.3.4
   2-Dehydro-3-deoxy-D-arabino-heptonate 7-phosphate -> 3-Dehydroquinate + Phosphate  (cytosol)
   Genes: aroB [KPN_03760]

3. 3-dehydroquinate dehydratase, irreversible, EC 4.2.1.10
   3-Dehydroquinate -> 3-Dehydroshikimate + H2O  (cytosol)
   Genes: aroD [KPN_00073]

4. Shikimate dehydrogenase, EC 1.1.1.25, 1.1.1.282
   3-Dehydroshikimate + H+ + Nicotinamide adenine dinucleotide phosphate - reduced <-> Nicotinamide adenine dinucleotide phosphate + Shikimate  (cytosol)
   Genes: aroE [KPN_03682] or aroE [KPN_00075]

5. Shikimate kinase, EC 2.7.1.71
   ATP C10H12N5O13P3 + Shikimate -> ADP C10H12N5O10P2 + H+ + Shikimate 5-phosphate  (cytosol)
   Genes: aroK [KPN_03761] or aroL [KPN_00332]

6. 3-phosphoshikimate 1-carboxyvinyltransferase, EC 2.5.1.19
   Phosphoenolpyruvate + Shikimate 5-phosphate <-> 5-O-(1-Carboxyvinyl)-3-phosphoshikimate + Phosphate  (cytosol)
   Genes: aroA [KPN_00936]

7. Chorismate synthase, EC 4.2.3.5
   5-O-(1-Carboxyvinyl)-3-phosphoshikimate -> Chorismate + Phosphate  (cytosol)
   Genes: aroC [KPN_02719]

8. Anthranilate synthase, EC 4.1.3.27
   Chorismate + L-Glutamine -> Anthranilate + L-Glutamate + H+ + Pyruvate  (cytosol)
   Genes: trpD [KPN_01256] and trpE [KPN_01257]

9. Acetyl-CoA:anthranilate acetyltransferase
   Acetyl-CoA + Anthranilate -> N-Acetylanthranilate + Coenzyme A  (cytosol)
   Genes: nhoA [KPN_01884]

10. Anthranilate phosphoribosyltransferase, EC 2.4.2.18
   Anthranilate + 5-Phospho-alpha-D-ribose 1-diphosphate -> Diphosphate + N-(5-Phospho-D-ribosyl)anthranilate  (cytosol)
   Genes: trpD [KPN_01256]

11. Phosphoribosylanthranilate isomerase (irreversible), EC 5.3.1.24
   N-(5-Phospho-D-ribosyl)anthranilate -> 1-(2-Carboxyphenylamino)-1-deoxy-D-ribulose 5-phosphate  (cytosol)
   Genes: trpC [KPN_01255]

12. Indole-3-glycerol-phosphate synthase, EC 4.1.1.48
   1-(2-Carboxyphenylamino)-1-deoxy-D-ribulose 5-phosphate + H+ -> C'-(3-Indolyl)-glycerol 3-phosphate + CO2 + H2O  (cytosol)
   Genes: trpC [KPN_01255]

13. Tryptophan synthase (indoleglycerol phosphate), EC 4.2.1.20
   C'-(3-Indolyl)-glycerol 3-phosphate + L-Serine -> Glyceraldehyde 3-phosphate + H2O + L-Tryptophan  (cytosol)
   Genes: trpB [KPN_01254] and trpA [KPN_01253]

14. Tryptophan synthase (indoleglycerol phosphate), EC 4.1.2.8, 4.2.1.20
   C'-(3-Indolyl)-glycerol 3-phosphate -> Glyceraldehyde 3-phosphate + Indole  (cytosol)
   Genes: trpB [KPN_01254] and trpA [KPN_01253]

15. Tryptophan synthase (indole), EC 4.2.1.122, 4.2.1.20
   Indole + L-Serine -> H2O + L-Tryptophan  (cytosol)
   Genes: trpB [KPN_01254] and trpA [KPN_01253]

16. Phenylalanine transaminase, EC 2.6.1.1, 2.6.1.5, 2.6.1.57
   2-Oxoglutarate + L-Phenylalanine <-> L-Glutamate + Phenylpyruvate  (cytosol)
   Genes: ybdL [KPN_00645] or aspC [KPN_00955] or KPN_01365 or tyrB [KPN_04441] or ilvE [KPN_04269]

17. Tyrosine transaminase, EC 2.6.1.1, 2.6.1.5, 2.6.1.57
   2-Oxoglutarate + L-Tyrosine <-> 3-(4-Hydroxyphenyl)pyruvate + L-Glutamate  (cytosol)
   Genes: KPN_01365 or tyrB [KPN_04441] or ybdL [KPN_00645] or aspC [KPN_00955]

18. Chorismate mutase, EC 5.4.99.5
   Chorismate -> Prephenate  (cytosol)
   Genes: pheA [KPN_02920] or tyrA [KPN_02922]

19. Prephenate dehydrogenase, EC 1.3.1.12
   Nicotinamide adenine dinucleotide + Prephenate -> 3-(4-Hydroxyphenyl)pyruvate + CO2 + Nicotinamide adenine dinucleotide - reduced  (cytosol)
   Genes: tyrA [KPN_02922]

20. Prephenate dehydratase, EC 4.2.1.51, 4.2.1.91
   H+ + Prephenate -> CO2 + H2O + Phenylpyruvate  (cytosol)
   Genes: pheA [KPN_02920]

21. Phospho-L-tyrosine phosphatase (periplasmic)
   H2O + Phosphotyrosine -> Phosphate + L-Tyrosine  (periplasm)
   Genes: aphA [KPN_04442]